Model Exported from COBRA Toolbox (emilpaulitz/PCM): MetaCyc:5-deoxystrigol biosynthesis
Organism: Arabidopsis thaliana
6 reactions and 3 genes.

- beta-Carotene + 136.574 prot_Q7XA78 → 9-cis-beta-Carotene in the chloroplast. beta-carotene 9-cis-all-trans isomerase (EC 5.2.1.14), encoded by D27 [At1g03055].
- 9-cis-beta-Carotene + 136.574 prot_Q7XA78 → beta-Carotene in the chloroplast. beta-carotene 9-cis-all-trans isomerase (reversible) (EC 5.2.1.14), encoded by D27 [At1g03055].
- O2, oxygen + 9-cis-beta-Carotene + 3.75721 prot_Q7XJM2 → beta-Ionone + 9-cis-10'-Apo-beta-carotenal in the chloroplast. 9-cis-beta-carotene:O2 oxidoreductase (9',10'-cleaving) (EC 1.13.11.68), encoded by CCD7 [At2g44990].
- beta-Ionone + 9-cis-10'-Apo-beta-carotenal + 2.85794 prot_Q7XJM2 → O2, oxygen + 9-cis-beta-Carotene in the chloroplast. 9-cis-beta-carotene:O2 oxidoreductase (9',10'-cleaving) (reversible) (EC 1.13.11.68), encoded by CCD7 [At2g44990].
- 2 O2, oxygen + 9-cis-10'-Apo-beta-carotenal + 1.38154 prot_Q8VY26 → Carlactone + (2E,4E,6E)-7-Hydroxy-4-methylhepta-2,4,6-trienal in the chloroplast. 9-cis-10'-apo-beta-carotenal:O2 oxidoreductase (14,15-cleaving, carlactone-forming) (EC 1.13.11.69), encoded by CCD8 [At4g32810].
- Carlactone + (2E,4E,6E)-7-Hydroxy-4-methylhepta-2,4,6-trienal + 2.99764 prot_Q8VY26 → 2 O2, oxygen + 9-cis-10'-Apo-beta-carotenal in the chloroplast. 9-cis-10'-apo-beta-carotenal:O2 oxidoreductase (14,15-cleaving, carlactone-forming) (reversible) (EC 1.13.11.69), encoded by CCD8 [At4g32810].